One subsystem of EMBL GEMs Staphylococcus saprophyticus subsp saprophyticus ATCC 15305, a genome-scale metabolic model of Staphylococcus saprophyticus subsp saprophyticus ATCC 15305: 10 reactions and 15 genes.
The model file names no subsystems; reactions are grouped by the subsystem or pathway that their identifiers have in BiGG, VMH, KEGG or MetaCyc, so a group may be only a fragment of its pathway.

reaction | equation | compartment | EC | gene rule | PMID
Alanyl aminopeptidase (cys-gly) | Cys-Gly + H2O → L-Cysteine + Glycine | cytosol | 3.4.13.18 | WP_002483116.1 or WP_011303048.1 or WP_011303522.1 | -
Cysteine Desulfhydrase | L-Cysteine + H2O → Hydrogen sulfide + Ammonium + Pyruvate | cytosol | 4.4.1.8 | WP_011302317.1 | -
Cysteine synthase | O-Acetyl-L-serine + Hydrogen sulfide → Acetate + L-Cysteine + H+ | cytosol | 2.5.1.65 | WP_002484190.1 or WP_011302240.1 or WP_011302241.1 | -
Cysteine desulfurase | L-Cysteine → L-Alanine + Sulfur | cytosol | - | WP_002483116.1 | -
Sulfate adenyltransferase | ATP + GTP + H2O + Sulfate → Adenosine 5'-phosphosulfate + GDP + Phosphate + Diphosphate | cytosol | 2.7.7.4 | WP_002484153.1 | -
Adenylyl-sulfate kinase | Adenosine 5'-phosphosulfate + ATP → ADP + H+ + 3'-Phosphoadenylyl sulfate | cytosol | 2.7.1.25 | WP_011302062.1 or WP_011303992.1 | -
Phosphoadenylyl-sulfate reductase (thioredoxin) | 3'-Phosphoadenylyl sulfate + Reduced thioredoxin → 2 H+ + Adenosine 3',5'-bisphosphate + Sulfite + Oxidized thioredoxin | cytosol | 1.8.4.8 | WP_002484343.1 or WP_011303383.1 | -
3',5'-bisphosphate nucleotidase | H2O + Adenosine 3',5'-bisphosphate → AMP + Phosphate | cytosol | 3.1.3.7 | - | -
Sulfite reductase  NADPH2 | 5 H+ + 3 Nicotinamide adenine dinucleotide phosphate - reduced + Sulfite → 3 H2O + Hydrogen sulfide + 3 Nicotinamide adenine dinucleotide phosphate | cytosol | 1.8.1.2 | WP_011303999.1 | -
Serine O-acetyltransferase | Acetyl-CoA + L-Serine ⇌ O-Acetyl-L-serine + Coenzyme A | cytosol | 2.3.1.30 | WP_002483779.1 or WP_041079568.1 | -

Genes: WP_011302062.1, WP_011303992.1, WP_002483116.1, WP_011303048.1, WP_011303522.1, WP_011302317.1, WP_002484190.1, WP_011302240.1, WP_011302241.1, WP_002484343.1, WP_011303383.1, WP_002484153.1, WP_002483779.1, WP_041079568.1, WP_011303999.1

Subsystem: Cysteine Metabolism